YL45 (AGStecher/OMM12-Resource): L-threonine degradation V
Organism: Turicimonas muris
5 reactions and 2 genes.

reaction | equation | compartment | EC | gene rule | PMID
L-serine ammonia-lyase | L-Serine => Pyruvate + NH3 | cytosol | 4.3.1.19, 4.2.1.16 | QQQ97790_1 | -
L-threonine ammonia-lyase (2-oxobutanoate-forming) | L-Threonine => NH3 + 2-Oxobutyrate | cytosol | 4.3.1.19, 4.2.1.16 | QQQ97790_1 | -
3-methyl-2-oxobutanoate:NAD+ oxidoreductase (CoA-mehtylpropanoylating) | NAD + CoA + 3-Methyl-2-oxobutanoate => CO2 + NADH + Isobutyryl-CoA | cytosol | 1.2.1.25 | QQQ96653_1 | -
4-methyl-2-oxopentanoate:NAD+ oxidoreductase (CoA-mehtylpropanoylating) | NAD + CoA + 4MOP => CO2 + NADH + Isovaleryl-CoA | cytosol | 1.2.1.25 | QQQ96653_1 | -
(S)-3-methyl-2-oxopentanoate:NAD+ 2-oxidoreductase (CoA-methylbutanoylating) | NAD + CoA + 3MOP => CO2 + NADH + 2-Methylbutyryl-CoA | cytosol | 1.2.1.25 | QQQ96653_1 | -

Genes: QQQ97790_1, QQQ96653_1